One subsystem of filtered-Reactions.tbl (DriesClose/Validation-PaRMMoSaHN), a genome-scale metabolic model of an organism or community that the file does not name: 4 reactions and 4 genes.

reaction | equation | compartment | EC | gene rule | PMID
AMP:diphosphate phospho-D-ribosyltransferase | PRPP + Adenine => PPi + H+ + AMP | cytosol | 2.4.2.7 | MAHDIM_00525 or MAHDIM_03675 or MAHDIM_08255 | -
GMP:diphosphate 5-phospho-alpha-D-ribosyltransferase | PRPP + Guanine => PPi + H+ + GMP | cytosol | 2.4.2.7 | MAHDIM_00525 or MAHDIM_03675 or MAHDIM_06525 or MAHDIM_08255 | -
1-(5'-Phosphoribosyl)-5-amino-4-imidazolecarboxamide:pyrophosphate phosphoribosyltransferase | PRPP + 5-Amino-4-imidazolecarboxyamide => PPi + H+ + AICAR | cytosol | 2.4.2.7 | MAHDIM_03675 | -
adenine phosphoribosyltransferase | PPi + H+ + AICAR <=> PRPP + C04051 | cytosol | 2.4.2.7 | MAHDIM_03675 | -

Subsystem: adenine and adenosine salvage II